AGORA2 Enterococcus faecalis B878: Starch and sucrose metabolism
Organism: Enterococcus faecalis B878
10 reactions and 13 genes.

- cellobiose + Water → 2 D-glucose in the cytosol. 1,4-beta-D-Glucan glucohydrolase (EC 3.2.1.21), encoded by SAY_RS08800 or SAY_RS08825 or SAY_RS10575 or SAY_RS07650. MetaNetX MNXR6106.
- Water + alpha-Methyl-D-glucoside ⇌ D-glucose + methanol in the cytosol. beta-glucosidase (methyl-alpha-D-glucoside) (EC 3.2.1.21), encoded by SAY_RS08800 or SAY_RS08825 or SAY_RS10575 or SAY_RS07650. MetaNetX MNXR94312.
- Water + beta-Methylglucoside ⇌ D-glucose + methanol in the cytosol. beta-glucosidase (EC 3.2.1.21), encoded by SAY_RS08800 or SAY_RS08825 or SAY_RS10575 or SAY_RS07650. MetaNetX MNXR94313.
- Maltose + hydrogenphosphate ⇌ beta D-Glucose 1-phosphate + D-glucose in the cytosol. Maltose phosphorylase (EC 2.4.1.8), encoded by SAY_RS07345 and unknown gene. MetaNetX MNXR93724.
- hydrogenphosphate + Trehalose ⇌ beta D-Glucose 1-phosphate + D-glucose in the cytosol. alpha,alpha-Trehalose:orthophosphate beta-D-glucosyltransferase (EC 2.4.1.64), encoded by SAY_RS07345 and unknown gene. MetaNetX MNXR93767.
- Water + Sucrose 6-phosphate → D-Fructose + D-Glucose 6-phosphate in the cytosol. beta-fructofuranosidase (EC 3.2.1.26), no gene assigned. MetaNetX MNXR82862.
- hydrogenphosphate + alpha,alpha-Trehalose 6-phosphate ⇌ D-Glucose 1-phosphate + D-Glucose 6-phosphate in the cytosol. trehalose 6-phosphate:phosphate b-D-glucosyltransferase (EC 2.4.1.216), encoded by SAY_RS17620. MetaNetX MNXR70913.
- Water + Maltose → 2 D-glucose in the cytosol. Alpha-Glucosidase (EC 3.2.1.20), encoded by SAY_RS09350 or SAY_RS11595. KEGG R00028; MetaNetX MNXR101350.
- Water + Maltose 6-phosphate → D-Glucose 6-phosphate + D-glucose in the cytosol. maltose-6-phosphate hydrolase (EC 3.2.1.122), no gene assigned. MetaNetX MNXR93691.
- Acetyl-CoA + Maltose ⇌ Acetyl-maltose + Coenzyme A in the cytosol. maltose O-acetyltransferase (EC 2.3.1.79), encoded by SAY_RS19250 or SAY_RS20780 or SAY_RS16680 or SAY_RS20600 or SAY_RS07960. MetaNetX MNXR3392.